One subsystem of GCA_900200035.1 (dienerlab/2026_strain_course), a genome-scale metabolic model of an organism or community that the file does not name: 8 reactions and 4 genes.

1. ATP:cobinamide Cobeta-adenosyltransferase, EC 2.5.1.17
   ATP + Cobinamide ⇌ Triphosphate + Adenosyl cobinamide  (cytosol)
   Genes: FZTC01000015_1_672 or FZTC01000017_1_348 or FZTC01000023_1_34

2. ATP:cob(I)yrinic acid-a,c-diamide Cobeta-adenosyltransferase, EC 2.5.1.17
   ATP + Cob(I)yrinate diamide ⇌ Triphosphate + Adenosyl cobyrinate diamide  (cytosol)
   Genes: FZTC01000015_1_672 or FZTC01000017_1_348 or FZTC01000023_1_34

3. ATP:cob(I)alamin Co-beta-adenosyltransferase, EC 2.5.1.17
   ATP + Cbl ⇌ Triphosphate + Calomide  (cytosol)
   Genes: FZTC01000015_1_672 or FZTC01000017_1_348 or FZTC01000023_1_34

4. Adenosyl cobinamide kinase, EC 2.7.1.156
   ATP + Adenosyl cobinamide → H+ + ADP + Adenosyl cobinamide phosphate  (cytosol)
   Genes: FZTC01000023_1_2

5. Adenosyl cobinamide phosphate guanyltransferase, EC 2.7.7.62
   GTP + Adenosyl cobinamide phosphate ⇌ PPi + Adenosylcobinamide-GDP  (cytosol)
   Genes: FZTC01000023_1_2

6. rxn04413, EC 2.7.1.156
   GTP + Adenosyl cobinamide → H+ + GDP + Adenosyl cobinamide phosphate  (cytosol)
   Genes: FZTC01000023_1_2

7. cob(I)alamin adenosyltransferase, EC 2.5.1.17
   H2O + ATP + Cbl → PPi + Phosphate + H+ + Calomide  (cytosol)
   Genes: FZTC01000015_1_672 or FZTC01000017_1_348 or FZTC01000023_1_34

8. cob(II)yrinic acid-a,c-diamide:FMN oxidoreductase, EC 2.5.1.17
   FMNH2 + 2 Cob(II)yrinate diamide ⇌ 3 H+ + FMN + 2 Cob(I)yrinate diamide  (cytosol)
   Genes: FZTC01000015_1_672 or FZTC01000017_1_348 or FZTC01000023_1_34

Genes: FZTC01000015_1_672, FZTC01000017_1_348, FZTC01000023_1_34, FZTC01000023_1_2

Subsystem: adenosylcobinamide-GDP salvage from cobinamide I